One subsystem of AGORA2 Escherichia coli p0305293 1, a genome-scale metabolic model of Escherichia coli p0305293 1, version 2.01: 1143 reactions (part 4 of 6).

- L-glutamate [periplasm] + Sodium [periplasm] -> L-glutamate [cytosol] + Sodium [cytosol]. Major Facilitator (Mfs) Tcdb:2.A.18.6.3, periplasmatic, no gene assigned.
- Glycyl-L-asparagine [extracellular space] <-> Glycyl-L-asparagine [periplasm]. Glycyl-L-asparagine diffusion extracellular to periplasm, no gene assigned.
- ATP [cytosol] + Glycyl-L-asparagine [periplasm] + H2O [cytosol] -> ADP [cytosol] + Glycyl-L-asparagine [cytosol] + H+ [cytosol] + phosphate [cytosol]. Glycyl-L-asparagine transport via ABC system, periplasmatic, no gene assigned.
- Glycyl-L-aspartate [extracellular space] <-> Glycyl-L-aspartate [periplasm]. Glycyl-L-aspartate diffusion extracellular to periplasm, no gene assigned.
- ATP [cytosol] + Glycyl-L-aspartate [periplasm] + H2O [cytosol] -> ADP [cytosol] + Glycyl-L-aspartate [cytosol] + H+ [cytosol] + phosphate [cytosol]. Glycyl-L-aspartate transport via ABC system, periplasmatic, no gene assigned.
- glycine betaine [extracellular space] <-> glycine betaine [periplasm]. glycine betaine diffusion extracellular to periplasm, no gene assigned.
- ATP [cytosol] + glycine betaine [periplasm] + H2O [cytosol] -> ADP [cytosol] + glycine betaine [cytosol] + H+ [cytosol] + phosphate [cytosol]. Glycine betaine transport via ABC system, periplasmatic, no gene assigned.
- glycine betaine [periplasm] + H+ [periplasm] <-> glycine betaine [cytosol] + H+ [cytosol]. Glycine betaine transport via proton symport, reversible, periplasmatic, no gene assigned.
- Glycerol 3-phosphate [extracellular space] <-> Glycerol 3-phosphate [periplasm]. Glycerol 3-phosphate diffusion extracellular to periplasm, no gene assigned.
- ATP [cytosol] + Glycerol 3-phosphate [periplasm] + H2O [cytosol] -> ADP [cytosol] + Glycerol 3-phosphate [cytosol] + H+ [cytosol] + phosphate [cytosol]. sn-Glycerol 3-phosphate transport via ABC system, periplasmatic (EC 3.6.3.20), no gene assigned.
- Glycerol 3-phosphate [periplasm] + H+ [periplasm] -> Glycerol 3-phosphate [cytosol] + H+ [cytosol]. glycerol-3-phosphate transport in via proton symport irreversible, periplasmatic, no gene assigned.
- glycolate [extracellular space] <-> glycolate [periplasm]. glycolate diffusion extracellular to periplasm, no gene assigned.
- glycolate [periplasm] + H+ [periplasm] <-> glycolate [cytosol] + H+ [cytosol]. glycolate transport via proton symport, reversible, periplasmatic, no gene assigned.
- Gly-Cys [extracellular space] <-> Gly-Cys [periplasm]. Gly-Cys diffusion extracellular to periplasm, no gene assigned.
- ATP [cytosol] + Gly-Cys [periplasm] + H2O [cytosol] -> ADP [cytosol] + Gly-Cys [cytosol] + H+ [cytosol] + phosphate [cytosol]. Gly-Cys ABC transporter, periplasmatic, no gene assigned.
- Glycerol [extracellular space] <-> Glycerol [periplasm]. Glycerol diffusion extracellular to periplasm, no gene assigned.
- Glycerol [cytosol] <-> Glycerol [periplasm]. Glycerol Transport via Channel, periplasmatic, no gene assigned.
- Glycyl-L-glutamine [extracellular space] <-> Glycyl-L-glutamine [periplasm]. Glycyl-L-glutamine diffusion extracellular to periplasm, no gene assigned.
- ATP [cytosol] + Glycyl-L-glutamine [periplasm] + H2O [cytosol] -> ADP [cytosol] + Glycyl-L-glutamine [cytosol] + H+ [cytosol] + phosphate [cytosol]. Glycyl-L-glutamine transport via ABC system, periplasmatic, no gene assigned.
- Glycyl-L-glutamate [extracellular space] <-> Glycyl-L-glutamate [periplasm]. Glycyl-L-glutamate diffusion extracellular to periplasm, no gene assigned.
- ATP [cytosol] + Glycyl-L-glutamate [periplasm] + H2O [cytosol] -> ADP [cytosol] + Glycyl-L-glutamate [cytosol] + H+ [cytosol] + phosphate [cytosol]. Glycyl-L-glutamate transport via ABC system, periplasmatic, no gene assigned.
- Glycylleucine [extracellular space] <-> Glycylleucine [periplasm]. Glycylleucine diffusion extracellular to periplasm, no gene assigned.
- Glycylleucine [periplasm] + H+ [periplasm] -> Glycylleucine [cytosol] + H+ [cytosol]. Transport of Glycylleucine by the Apical Pept1 Amino Acid Transporters, periplasmatic, no gene assigned.
- Glycyl-L-methionine [extracellular space] <-> Glycyl-L-methionine [periplasm]. Glycyl-L-methionine diffusion extracellular to periplasm, no gene assigned.
- ATP [cytosol] + Glycyl-L-methionine [periplasm] + H2O [cytosol] -> ADP [cytosol] + Glycyl-L-methionine [cytosol] + H+ [cytosol] + phosphate [cytosol]. Glycyl-L-methionine transport via ABC system, periplasmatic, no gene assigned.
- Glycylphenylalanine [extracellular space] <-> Glycylphenylalanine [periplasm]. Glycylphenylalanine diffusion extracellular to periplasm, no gene assigned.
- ATP [cytosol] + Glycylphenylalanine [periplasm] + H2O [cytosol] -> ADP [cytosol] + Glycylphenylalanine [cytosol] + H+ [cytosol] + phosphate [cytosol]. Glycyl-L-phenylalanine transport via ABC system, periplasmatic, no gene assigned.
- Glycylproline [extracellular space] <-> Glycylproline [periplasm]. Glycylproline diffusion extracellular to periplasm, no gene assigned.
- ATP [cytosol] + Glycylproline [periplasm] + H2O [cytosol] -> ADP [cytosol] + Glycylproline [cytosol] + H+ [cytosol] + phosphate [cytosol]. Glycyl-L-proline transport via ABC system, periplasmatic, no gene assigned.
- Glycyl-L-tyrosine [extracellular space] <-> Glycyl-L-tyrosine [periplasm]. Glycyl-L-tyrosine diffusion extracellular to periplasm, no gene assigned.
- ATP [cytosol] + Glycyl-L-tyrosine [periplasm] + H2O [cytosol] -> ADP [cytosol] + Glycyl-L-tyrosine [cytosol] + H+ [cytosol] + phosphate [cytosol]. Glycyl-L-tyrosine transport via ABC system, periplasmatic, no gene assigned.
- Glycine [extracellular space] <-> Glycine [periplasm]. Glycine diffusion extracellular to periplasm, no gene assigned.
- Glycine [periplasm] + H+ [periplasm] <-> Glycine [cytosol] + H+ [cytosol]. Glycine Reversible Transport via Proton Symport, periplasmatic, no gene assigned.
- Gemfibrozil 1-O-Beta-Glucuronide [extracellular space] <-> Gemfibrozil 1-O-Beta-Glucuronide [periplasm]. Gemfibrozil 1-O-Beta-Glucuronide diffusion extracellular to periplasm, no gene assigned.
- Gemfibrozil 1-O-Beta-Glucuronide [periplasm] + H+ [periplasm] -> Gemfibrozil 1-O-Beta-Glucuronide [cytosol] + H+ [cytosol]. Glucuronate transport in via proton symport Gemfibrozil 1-O-Beta-Glucuronide, periplasmatic, no gene assigned.
- M3 Glucuronide [extracellular space] <-> M3 Glucuronide [periplasm]. M3 Glucuronide diffusion extracellular to periplasm, no gene assigned.
- M3 Glucuronide [periplasm] + H+ [periplasm] -> M3 Glucuronide [cytosol] + H+ [cytosol]. Glucuronate transport in via proton symport M3 Glucuronide, periplasmatic, no gene assigned.
- Gemfibrozil M3 (Benzoic Acid Metabolite) [cytosol] -> Gemfibrozil M3 (Benzoic Acid Metabolite) [periplasm]. beta-glucuronidase reaction product export Gemfibrozil M3 (Benzoic Acid Metabolite), periplasmatic, no gene assigned.
- Gemfibrozil M3 (Benzoic Acid Metabolite) [extracellular space] <-> Gemfibrozil M3 (Benzoic Acid Metabolite) [periplasm]. Gemfibrozil M3 (Benzoic Acid Metabolite) diffusion extracellular to periplasm, no gene assigned.
- M2 Glucuronide [extracellular space] <-> M2 Glucuronide [periplasm]. M2 Glucuronide diffusion extracellular to periplasm, no gene assigned.
- M2 Glucuronide [periplasm] + H+ [periplasm] -> M2 Glucuronide [cytosol] + H+ [cytosol]. Glucuronate transport in via proton symport M2 Glucuronide, periplasmatic, no gene assigned.
- Gemfibrozil M2 (Benzyl Alcohol Metabolite) [cytosol] -> Gemfibrozil M2 (Benzyl Alcohol Metabolite) [periplasm]. beta-glucuronidase reaction product export Gemfibrozil M2 (Benzyl Alcohol Metabolite), periplasmatic, no gene assigned.
- Gemfibrozil M2 (Benzyl Alcohol Metabolite) [extracellular space] <-> Gemfibrozil M2 (Benzyl Alcohol Metabolite) [periplasm]. Gemfibrozil M2 (Benzyl Alcohol Metabolite) diffusion extracellular to periplasm, no gene assigned.
- M1 Glucuronide [extracellular space] <-> M1 Glucuronide [periplasm]. M1 Glucuronide diffusion extracellular to periplasm, no gene assigned.
- M1 Glucuronide [periplasm] + H+ [periplasm] -> M1 Glucuronide [cytosol] + H+ [cytosol]. Glucuronate transport in via proton symport M1 Glucuronide, periplasmatic, no gene assigned.
- Gemfibrozil M1 (4-Ring Hydroxylated Metabolite) [cytosol] -> Gemfibrozil M1 (4-Ring Hydroxylated Metabolite) [periplasm]. beta-glucuronidase reaction product export Gemfibrozil M1 (4-Ring Hydroxylated Metabolite), periplasmatic, no gene assigned.
- Gemfibrozil M1 (4-Ring Hydroxylated Metabolite) [extracellular space] <-> Gemfibrozil M1 (4-Ring Hydroxylated Metabolite) [periplasm]. Gemfibrozil M1 (4-Ring Hydroxylated Metabolite) diffusion extracellular to periplasm, no gene assigned.
- Gemfibrozil [cytosol] -> Gemfibrozil [periplasm]. beta-glucuronidase reaction product export Gemfibrozil, periplasmatic, no gene assigned.
- Gemfibrozil [extracellular space] <-> Gemfibrozil [periplasm]. Gemfibrozil diffusion extracellular to periplasm, no gene assigned.
- Guanosine [extracellular space] <-> Guanosine [periplasm]. Guanosine diffusion extracellular to periplasm, no gene assigned.
- Guanosine [periplasm] + H+ [periplasm] <-> Guanosine [cytosol] + H+ [cytosol]. Guanosine Transport in via Proton Symport Reversible, periplasmatic, no gene assigned.
- glucuronide-thiomethyl-acetaminophen conjugate [extracellular space] <-> glucuronide-thiomethyl-acetaminophen conjugate [periplasm]. glucuronide-thiomethyl-acetaminophen conjugate diffusion extracellular to periplasm, no gene assigned.
- glucuronide-thiomethyl-acetaminophen conjugate [periplasm] + H+ [periplasm] -> glucuronide-thiomethyl-acetaminophen conjugate [cytosol] + H+ [cytosol]. Glucuronate transport in via proton symport glucuronide-thiomethyl-acetaminophen conjugate, periplasmatic, no gene assigned.
- H2O [extracellular space] <-> H2O [periplasm]. Water diffusion extracellular to periplasm, no gene assigned.
- H2O [periplasm] <-> H2O [cytosol]. H2O Transport via Diffusion, periplasmatic, no gene assigned.
- Hydrogen [cytosol] <-> Hydrogen [periplasm]. hydrogen transport, periplasmatic, no gene assigned.
- Hydrogen [extracellular space] <-> Hydrogen [periplasm]. Hydrogen diffusion extracellular to periplasm, no gene assigned.
- Hexadecanoate (n-C16:0) [extracellular space] <-> Hexadecanoate (n-C16:0) [periplasm]. Hexadecanoate (n-C16:0) diffusion extracellular to periplasm, no gene assigned.
- H+ [periplasm] + Hexadecanoate (n-C16:0) [periplasm] -> H+ [cytosol] + Hexadecanoate (n-C16:0) [cytosol]. Hexadecanoate transport via proton symport, periplasmatic, no gene assigned.
- hexanesulfonate [extracellular space] <-> hexanesulfonate [periplasm]. hexanesulfonate diffusion extracellular to periplasm, no gene assigned.
- ATP [cytosol] + H2O [cytosol] + hexanesulfonate [periplasm] -> ADP [cytosol] + H+ [cytosol] + hexanesulfonate [cytosol] + phosphate [cytosol]. hexanesulfonate transport via ABC system, periplasmatic, no gene assigned.
- ATP [cytosol] + H2O [cytosol] + Hg2+ [cytosol] -> ADP [cytosol] + H+ [cytosol] + Hg2+ [periplasm] + phosphate [cytosol]. Mercury (Hg+2) ABC transporter, periplasmatic, no gene assigned.
- Hg2+ [extracellular space] <-> Hg2+ [periplasm]. Hg2+ diffusion extracellular to periplasm, no gene assigned.
- L-histidine [extracellular space] <-> L-histidine [periplasm]. L-histidine diffusion extracellular to periplasm, no gene assigned.
- L-histidine [cytosol] <-> L-histidine [periplasm]. Transport of L-Histidine by Y+ Transporter, periplasmatic, no gene assigned.
- ATP [cytosol] + H2O [cytosol] + L-histidine [periplasm] -> ADP [cytosol] + H+ [cytosol] + L-histidine [cytosol] + phosphate [cytosol]. L-histidine transport via ABC system, periplasmatic (EC 3.6.3.21), no gene assigned.
- H+ [periplasm] + L-histidine [periplasm] -> H+ [cytosol] + L-histidine [cytosol]. L histidine transport in via proton symport, periplasmatic, no gene assigned.
- Hesperetin 3,7-Diglucuronide [extracellular space] <-> Hesperetin 3,7-Diglucuronide [periplasm]. Hesperetin 3,7-Diglucuronide diffusion extracellular to periplasm, no gene assigned.
- H+ [periplasm] + Hesperetin 3,7-Diglucuronide [periplasm] -> H+ [cytosol] + Hesperetin 3,7-Diglucuronide [cytosol]. Glucuronate transport in via proton symport Hesperetin 3 7-Diglucuronide, periplasmatic, no gene assigned.
- Hesperetin 3-O-Glucuronide 7-Sulfate [extracellular space] <-> Hesperetin 3-O-Glucuronide 7-Sulfate [periplasm]. Hesperetin 3-O-Glucuronide 7-Sulfate diffusion extracellular to periplasm, no gene assigned.
- H+ [periplasm] + Hesperetin 3-O-Glucuronide 7-Sulfate [periplasm] -> H+ [cytosol] + Hesperetin 3-O-Glucuronide 7-Sulfate [cytosol]. Glucuronate transport in via proton symport Hesperetin 3-O-Glucuronide 7-Sulfate, periplasmatic, no gene assigned.
- Hesperetin 3-O-Glucuronide (Aglycone Of Hesperidin) [extracellular space] <-> Hesperetin 3-O-Glucuronide (Aglycone Of Hesperidin) [periplasm]. Hesperetin 3-O-Glucuronide (Aglycone Of Hesperidin) diffusion extracellular to periplasm, no gene assigned.
- H+ [periplasm] + Hesperetin 3-O-Glucuronide (Aglycone Of Hesperidin) [periplasm] -> H+ [cytosol] + Hesperetin 3-O-Glucuronide (Aglycone Of Hesperidin) [cytosol]. Glucuronate transport in via proton symport Hesperetin 3-O-Glucuronide (Aglycone Of Hesperidin), periplasmatic, no gene assigned.
- Hesperetin 3-O-Glucuronide (Aglycone Of Hesperidin) [cytosol] -> Hesperetin 3-O-Glucuronide (Aglycone Of Hesperidin) [periplasm]. beta-glucuronidase reaction product export Hesperetin 3-O-Glucuronide (Aglycone Of Hesperidin), periplasmatic, no gene assigned.
- Hesperetin 3-O-Sulfate [cytosol] -> Hesperetin 3-O-Sulfate [periplasm]. beta-glucuronidase reaction product export Hesperetin 3-O-Sulfate, periplasmatic, no gene assigned.
- Hesperetin 3-O-Sulfate [extracellular space] <-> Hesperetin 3-O-Sulfate [periplasm]. Hesperetin 3-O-Sulfate diffusion extracellular to periplasm, no gene assigned.
- Hesperetin 7-O-Glucuronide 3-Sulfate [extracellular space] <-> Hesperetin 7-O-Glucuronide 3-Sulfate [periplasm]. Hesperetin 7-O-Glucuronide 3-Sulfate diffusion extracellular to periplasm, no gene assigned.
- H+ [periplasm] + Hesperetin 7-O-Glucuronide 3-Sulfate [periplasm] -> H+ [cytosol] + Hesperetin 7-O-Glucuronide 3-Sulfate [cytosol]. Glucuronate transport in via proton symport Hesperetin 7-O-Glucuronide 3-Sulfate, periplasmatic, no gene assigned.
- Hesperetin 7-O-Glucuronide (Aglycone Of Hesperidin) [extracellular space] <-> Hesperetin 7-O-Glucuronide (Aglycone Of Hesperidin) [periplasm]. Hesperetin 7-O-Glucuronide (Aglycone Of Hesperidin) diffusion extracellular to periplasm, no gene assigned.
- H+ [periplasm] + Hesperetin 7-O-Glucuronide (Aglycone Of Hesperidin) [periplasm] -> H+ [cytosol] + Hesperetin 7-O-Glucuronide (Aglycone Of Hesperidin) [cytosol]. Glucuronate transport in via proton symport Hesperetin 7-O-Glucuronide (Aglycone Of Hesperidin), periplasmatic, no gene assigned.
- Hesperetin 7-O-Glucuronide (Aglycone Of Hesperidin) [cytosol] -> Hesperetin 7-O-Glucuronide (Aglycone Of Hesperidin) [periplasm]. beta-glucuronidase reaction product export Hesperetin 7-O-Glucuronide (Aglycone Of Hesperidin), periplasmatic, no gene assigned.
- Hesperetin 7-O-Sulfate [cytosol] -> Hesperetin 7-O-Sulfate [periplasm]. beta-glucuronidase reaction product export Hesperetin 7-O-Sulfate, periplasmatic, no gene assigned.
- Hesperetin 7-O-Sulfate [extracellular space] <-> Hesperetin 7-O-Sulfate [periplasm]. Hesperetin 7-O-Sulfate diffusion extracellular to periplasm, no gene assigned.
- Hesperetin [cytosol] -> Hesperetin [periplasm]. beta-glucuronidase reaction product export Hesperetin, periplasmatic, no gene assigned.
- Hesperetin [extracellular space] <-> Hesperetin [periplasm]. Hesperetin diffusion extracellular to periplasm, no gene assigned.
- Hypoxanthine [extracellular space] <-> Hypoxanthine [periplasm]. Hypoxanthine diffusion extracellular to periplasm, no gene assigned.
- Hypoxanthine [periplasm] -> Hypoxanthine [cytosol]. Hypoxanthine transport irreversible, periplasmatic, no gene assigned.
- H+ [extracellular space] <-> H+ [periplasm]. proton diffusion extracellular to periplasm, no gene assigned.
- ibuprofen acyl glucuronide [extracellular space] <-> ibuprofen acyl glucuronide [periplasm]. ibuprofen acyl glucuronide diffusion extracellular to periplasm, no gene assigned.
- H+ [periplasm] + ibuprofen acyl glucuronide [periplasm] -> H+ [cytosol] + ibuprofen acyl glucuronide [cytosol]. Glucuronate transport in via proton symport ibuprofen acyl glucuronide, periplasmatic, no gene assigned.
- ibuprofen-S [cytosol] -> ibuprofen-S [periplasm]. beta-glucuronidase reaction product export ibuprofen-S, periplasmatic, no gene assigned.
- ibuprofen-S [extracellular space] <-> ibuprofen-S [periplasm]. ibuprofen-S diffusion extracellular to periplasm, no gene assigned.
- L-Idonate [extracellular space] <-> L-Idonate [periplasm]. L-Idonate diffusion extracellular to periplasm, no gene assigned.
- H+ [periplasm] + L-Idonate [periplasm] <-> H+ [cytosol] + L-Idonate [cytosol]. L-idonate transport via proton symport, reversible, periplasmatic (EC 3.6.3), no gene assigned.
- L-isoleucine [extracellular space] <-> L-isoleucine [periplasm]. L-isoleucine diffusion extracellular to periplasm, no gene assigned.
- ATP [cytosol] + H2O [cytosol] + L-isoleucine [periplasm] -> ADP [cytosol] + H+ [cytosol] + L-isoleucine [cytosol] + phosphate [cytosol]. L-isoleucine transport via ABC system, periplasmatic, no gene assigned.
- H+ [periplasm] + L-isoleucine [periplasm] <-> H+ [cytosol] + L-isoleucine [cytosol]. L-isoleucine reversible transport via proton symport, periplasmatic, no gene assigned.
- Indomethacin Glucuronide [extracellular space] <-> Indomethacin Glucuronide [periplasm]. Indomethacin Glucuronide diffusion extracellular to periplasm, no gene assigned.
- H+ [periplasm] + Indomethacin Glucuronide [periplasm] -> H+ [cytosol] + Indomethacin Glucuronide [cytosol]. Glucuronate transport in via proton symport Indomethacin Glucuronide, periplasmatic, no gene assigned.
- Indomethacin [cytosol] -> Indomethacin [periplasm]. beta-glucuronidase reaction product export Indomethacin, periplasmatic, no gene assigned.
- Indomethacin [extracellular space] <-> Indomethacin [periplasm]. Indomethacin diffusion extracellular to periplasm, no gene assigned.
- indole-3-acetate [extracellular space] <-> indole-3-acetate [periplasm]. indole-3-acetate diffusion extracellular to periplasm, no gene assigned.
- H+ [periplasm] + indole-3-acetate [periplasm] <-> H+ [cytosol] + indole-3-acetate [cytosol]. Indole-3-acetate transport in via proton symport reversible, periplasmatic, no gene assigned.
- Indole [extracellular space] <-> Indole [periplasm]. Indole diffusion extracellular to periplasm, no gene assigned.
- H+ [periplasm] + Indole [periplasm] <-> H+ [cytosol] + Indole [cytosol]. Indole transport via proton symport, reversible, periplasmatic, no gene assigned.
- Inosine [extracellular space] <-> Inosine [periplasm]. Inosine diffusion extracellular to periplasm, no gene assigned.
- H+ [periplasm] + Inosine [periplasm] <-> H+ [cytosol] + Inosine [cytosol]. Inosine Transport in via Proton Symport, Reversible, periplasmatic, no gene assigned.
- Indanyl Glucuronide M1 [extracellular space] <-> Indanyl Glucuronide M1 [periplasm]. Indanyl Glucuronide M1 diffusion extracellular to periplasm, no gene assigned.
- H+ [periplasm] + Indanyl Glucuronide M1 [periplasm] -> H+ [cytosol] + Indanyl Glucuronide M1 [cytosol]. Glucuronate transport in via proton symport Indanyl Glucuronide M1, periplasmatic, no gene assigned.
- Indinavir [cytosol] -> Indinavir [periplasm]. beta-glucuronidase reaction product export Indinavir, periplasmatic, no gene assigned.
- Indinavir [extracellular space] <-> Indinavir [periplasm]. Indinavir diffusion extracellular to periplasm, no gene assigned.
- Isethionic acid [extracellular space] <-> Isethionic acid [periplasm]. Isethionic acid diffusion extracellular to periplasm, no gene assigned.
- ATP [cytosol] + H2O [cytosol] + Isethionic acid [periplasm] -> ADP [cytosol] + H+ [cytosol] + Isethionic acid [cytosol] + phosphate [cytosol]. isethionate transport via ABC system, periplasmatic, no gene assigned.
- Isoniazid [extracellular space] <-> Isoniazid [periplasm]. Isoniazid diffusion extracellular to periplasm, no gene assigned.
- Isoniazid [periplasm] <-> Isoniazid [cytosol]. Isoniazid permease, periplasmatic, no gene assigned.
- Isosorbide 5-Mononitrate 2-Beta-D-Glucuronide [extracellular space] <-> Isosorbide 5-Mononitrate 2-Beta-D-Glucuronide [periplasm]. Isosorbide 5-Mononitrate 2-Beta-D-Glucuronide diffusion extracellular to periplasm, no gene assigned.
- H+ [periplasm] + Isosorbide 5-Mononitrate 2-Beta-D-Glucuronide [periplasm] -> H+ [cytosol] + Isosorbide 5-Mononitrate 2-Beta-D-Glucuronide [cytosol]. Glucuronate transport in via proton symport Isosorbide 5-Mononitrate 2-Beta-D-Glucuronide, periplasmatic, no gene assigned.
- Isosorbide 5-Mononitrate [cytosol] -> Isosorbide 5-Mononitrate [periplasm]. beta-glucuronidase reaction product export Isosorbide 5-Mononitrate, periplasmatic, no gene assigned.
- Isosorbide 5-Mononitrate [extracellular space] <-> Isosorbide 5-Mononitrate [periplasm]. Isosorbide 5-Mononitrate  diffusion extracellular to periplasm, no gene assigned.
- Ketoprofen Glucuronide [extracellular space] <-> Ketoprofen Glucuronide [periplasm]. Ketoprofen Glucuronide diffusion extracellular to periplasm, no gene assigned.
- H+ [periplasm] + Ketoprofen Glucuronide [periplasm] -> H+ [cytosol] + Ketoprofen Glucuronide [cytosol]. Glucuronate transport in via proton symport Ketoprofen Glucuronide, periplasmatic, no gene assigned.
- Ketoprofen (2-(3-Benzoylphenyl)Propionic Acid) [cytosol] -> Ketoprofen (2-(3-Benzoylphenyl)Propionic Acid) [periplasm]. beta-glucuronidase reaction product export Ketoprofen (2-(3-Benzoylphenyl)Propionic Acid), periplasmatic, no gene assigned.
- Ketoprofen (2-(3-Benzoylphenyl)Propionic Acid) [extracellular space] <-> Ketoprofen (2-(3-Benzoylphenyl)Propionic Acid) [periplasm]. Ketoprofen (2-(3-Benzoylphenyl)Propionic Acid) diffusion extracellular to periplasm, no gene assigned.
- potassium [extracellular space] <-> potassium [periplasm]. potassium diffusion extracellular to periplasm, no gene assigned.
- potassium [periplasm] <-> potassium [cytosol]. potassium transport via uniport reversible (facilitated diffusion), periplasmatic, no gene assigned.
- H+ [periplasm] + potassium [cytosol] -> H+ [cytosol] + potassium [periplasm]. potassium proton antiporter irreversible, periplasmatic, no gene assigned.
- Lactulose [extracellular space] <-> Lactulose [periplasm]. Lactulose diffusion extracellular to periplasm, no gene assigned.
- H+ [periplasm] + Lactulose [periplasm] <-> H+ [cytosol] + Lactulose [cytosol]. Lactulose transport via proton symport, periplasmatic, no gene assigned.
- D-lactate [extracellular space] <-> D-lactate [periplasm]. D-lactate diffusion extracellular to periplasm, no gene assigned.
- H+ [periplasm] + D-lactate [periplasm] <-> H+ [cytosol] + D-lactate [cytosol]. D-Lactate Transport via Proton Symport, periplasmatic, no gene assigned.
- L-lactate [extracellular space] <-> L-lactate [periplasm]. L-lactate diffusion extracellular to periplasm, no gene assigned.
- H+ [periplasm] + L-lactate [periplasm] <-> H+ [cytosol] + L-lactate [cytosol]. L-Lactate Reversible Transport via Proton Symport, periplasmatic, no gene assigned.
- Lactose [extracellular space] <-> Lactose [periplasm]. Lactose diffusion extracellular to periplasm, no gene assigned.
- ATP [cytosol] + H2O [cytosol] + Lactose [periplasm] -> ADP [cytosol] + H+ [cytosol] + Lactose [cytosol] + phosphate [cytosol]. lactose transport via ABC system (import), periplasmatic, no gene assigned.
- H+ [periplasm] + Lactose [periplasm] <-> H+ [cytosol] + Lactose [cytosol]. Lactose transport via proton symport, periplasmatic, no gene assigned.
- L-cysteate(1-) [extracellular space] <-> L-cysteate(1-) [periplasm]. L-cysteate(1-) diffusion extracellular to periplasm, no gene assigned.
- L-cysteate(1-) [periplasm] + ATP [cytosol] + H2O [cytosol] -> L-cysteate(1-) [cytosol] + ADP [cytosol] + H+ [cytosol] + phosphate [cytosol]. L-cysteate transport via ABC system, periplasmatic, no gene assigned.
- L-leucine [extracellular space] <-> L-leucine [periplasm]. L-leucine diffusion extracellular to periplasm, no gene assigned.
- ATP [cytosol] + H2O [cytosol] + L-leucine [periplasm] -> ADP [cytosol] + H+ [cytosol] + L-leucine [cytosol] + phosphate [cytosol]. L-leucine transport via ABC system, periplasmatic, no gene assigned.
- H+ [periplasm] + L-leucine [periplasm] <-> H+ [cytosol] + L-leucine [cytosol]. L-leucine reversible transport via proton symport, periplasmatic, no gene assigned.
- Losartan-E3174/ losartan-M6 [cytosol] -> Losartan-E3174/ losartan-M6 [periplasm]. beta-glucuronidase reaction product export Losartan-E3174/ losartan-M6, periplasmatic, no gene assigned.
- Losartan-E3174/ losartan-M6 [extracellular space] <-> Losartan-E3174/ losartan-M6 [periplasm]. Losartan-E3174/ losartan-M6 diffusion extracellular to periplasm, no gene assigned.
- Losartan-N1-glucuronide [extracellular space] <-> Losartan-N1-glucuronide [periplasm]. Losartan-N1-glucuronide diffusion extracellular to periplasm, no gene assigned.
- H+ [periplasm] + Losartan-N1-glucuronide [periplasm] -> H+ [cytosol] + Losartan-N1-glucuronide [cytosol]. Glucuronate transport in via proton symport Losartan-N1-glucuronide, periplasmatic, no gene assigned.
- Losartan-M4 (glucuronide derivative) [extracellular space] <-> Losartan-M4 (glucuronide derivative) [periplasm]. Losartan-M4 (glucuronide derivative) diffusion extracellular to periplasm, no gene assigned.
- H+ [periplasm] + Losartan-M4 (glucuronide derivative) [periplasm] -> H+ [cytosol] + Losartan-M4 (glucuronide derivative) [cytosol]. Glucuronate transport in via proton symport Losartan-M4 (glucuronide derivative), periplasmatic, no gene assigned.
- Losartan-N2-glucuronide / Losartan-M7 [extracellular space] <-> Losartan-N2-glucuronide / Losartan-M7 [periplasm]. Losartan-N2-glucuronide / Losartan-M7 diffusion extracellular to periplasm, no gene assigned.
- H+ [periplasm] + Losartan-N2-glucuronide / Losartan-M7 [periplasm] -> H+ [cytosol] + Losartan-N2-glucuronide / Losartan-M7 [cytosol]. Glucuronate transport in via proton symport Losartan-N2-glucuronide / Losartan-M7, periplasmatic, no gene assigned.
- Losartan [cytosol] -> Losartan [periplasm]. beta-glucuronidase reaction product export Losartan, periplasmatic, no gene assigned.
- Losartan [extracellular space] <-> Losartan [periplasm]. Losartan diffusion extracellular to periplasm, no gene assigned.
- Maltohexaose [extracellular space] <-> Maltohexaose [periplasm]. Maltohexaose diffusion extracellular to periplasm, no gene assigned.
- ATP [cytosol] + H2O [cytosol] + Maltohexaose [periplasm] -> ADP [cytosol] + H+ [cytosol] + Maltohexaose [cytosol] + phosphate [cytosol]. maltohexaose transport via ABC system, periplasmatic, no gene assigned.
- maltotriose [extracellular space] <-> maltotriose [periplasm]. maltotriose diffusion extracellular to periplasm, no gene assigned.
- ATP [cytosol] + H2O [cytosol] + maltotriose [periplasm] -> ADP [cytosol] + H+ [cytosol] + maltotriose [cytosol] + phosphate [cytosol]. Maltotriose transport via ABC system, periplasmatic (EC 3.6.3), no gene assigned.
- Maltose [extracellular space] <-> Maltose [periplasm]. Maltose diffusion extracellular to periplasm, no gene assigned.
- ATP [cytosol] + H2O [cytosol] + Maltose [periplasm] -> ADP [cytosol] + H+ [cytosol] + Maltose [cytosol] + phosphate [cytosol]. maltose transport via ABC system, periplasmatic (EC 3.6.3.19), no gene assigned.
- Maltose [periplasm] + Phosphoenolpyruvate [cytosol] -> Maltose 6-phosphate [cytosol] + Pyruvate [cytosol]. maltose transport via PEP:Pyr PTS, periplasmatic, no gene assigned.
- L-malate [extracellular space] <-> L-malate [periplasm]. (S)-malate(2-) diffusion extracellular to periplasm, no gene assigned.
- 2 H+ [periplasm] + L-malate [periplasm] -> 2 H+ [cytosol] + L-malate [cytosol]. Malate transport via proton symport (2 H), periplasmatic, no gene assigned.
- D-Mannose 6-phosphate [extracellular space] <-> D-Mannose 6-phosphate [periplasm]. D-Mannose 6-phosphate diffusion extracellular to periplasm, no gene assigned.
- D-Mannose 6-phosphate [periplasm] + 2 phosphate [cytosol] -> D-Mannose 6-phosphate [cytosol] + 2 phosphate [periplasm]. Mannose-6-phosphate transport via phosphate antiport, periplasmatic, no gene assigned.
- mannotriose (beta-1,4) [extracellular space] <-> mannotriose (beta-1,4) [periplasm]. mannotriose (beta-1,4) diffusion extracellular to periplasm, no gene assigned.
- ATP [cytosol] + H2O [cytosol] + mannotriose (beta-1,4) [periplasm] -> ADP [cytosol] + H+ [cytosol] + mannotriose (beta-1,4) [cytosol] + phosphate [cytosol]. mannotriose transport via ABC transporter, periplasmatic, no gene assigned.
- D-Mannose [extracellular space] <-> D-Mannose [periplasm]. D-Mannose diffusion extracellular to periplasm, no gene assigned.
- ATP [cytosol] + H2O [cytosol] + D-Mannose [periplasm] -> ADP [cytosol] + H+ [cytosol] + D-Mannose [cytosol] + phosphate [cytosol]. mannose transport via ABC transporter, periplasmatic, no gene assigned.
- D-Mannose [periplasm] + Phosphoenolpyruvate [cytosol] -> D-Mannose 6-phosphate [cytosol] + Pyruvate [cytosol]. D-mannose transport via PEP:Pyr PTS, periplasmatic, no gene assigned.
- Midazolam-Glucuronide [extracellular space] <-> Midazolam-Glucuronide [periplasm]. Midazolam-Glucuronide diffusion extracellular to periplasm, no gene assigned.
- H+ [periplasm] + Midazolam-Glucuronide [periplasm] -> H+ [cytosol] + Midazolam-Glucuronide [cytosol]. Glucuronate transport in via proton symport Midazolam-glucuronide, periplasmatic, no gene assigned.
- Midazolam Glucuronide [extracellular space] <-> Midazolam Glucuronide [periplasm]. Midazolam Glucuronide diffusion extracellular to periplasm, no gene assigned.
- H+ [periplasm] + Midazolam Glucuronide [periplasm] -> H+ [cytosol] + Midazolam Glucuronide [cytosol]. Glucuronate transport in via proton symport Midazolam Glucuronide, periplasmatic, no gene assigned.
- Midazolam [cytosol] -> Midazolam [periplasm]. beta-glucuronidase reaction product export Midazolam, periplasmatic, no gene assigned.
- Midazolam [extracellular space] <-> Midazolam [periplasm]. Midazolam diffusion extracellular to periplasm, no gene assigned.
- Melibiose [extracellular space] <-> Melibiose [periplasm]. Melibiose diffusion extracellular to periplasm, no gene assigned.
- H+ [periplasm] + Melibiose [periplasm] <-> H+ [cytosol] + Melibiose [cytosol]. Melibiose transport in via symport, reversible, periplasmatic, no gene assigned.
- methanol [extracellular space] <-> methanol [periplasm]. methanol diffusion extracellular to periplasm, no gene assigned.
- methanol [periplasm] <-> methanol [cytosol]. Methanol Diffusion, periplasmatic, no gene assigned.
- L-methionyl-L-alanine [extracellular space] <-> L-methionyl-L-alanine [periplasm]. L-methionyl-L-alanine diffusion extracellular to periplasm, no gene assigned.
- ATP [cytosol] + H2O [cytosol] + L-methionyl-L-alanine [periplasm] -> ADP [cytosol] + H+ [cytosol] + L-methionyl-L-alanine [cytosol] + phosphate [cytosol]. L-methionyl-L-alanine transport via ABC system, periplasmatic, no gene assigned.
- L-methionine-R-sulfoxide [extracellular space] <-> L-methionine-R-sulfoxide [periplasm]. L-methionine-R-sulfoxide diffusion extracellular to periplasm, no gene assigned.
- ATP [cytosol] + H2O [cytosol] + L-methionine-R-sulfoxide [periplasm] -> ADP [cytosol] + H+ [cytosol] + L-methionine-R-sulfoxide [cytosol] + phosphate [cytosol]. L-methionine R-oxide transport via ABC system, periplasmatic, no gene assigned.
- L-Methionine Sulfoxide [extracellular space] <-> L-Methionine Sulfoxide [periplasm]. L-Methionine Sulfoxide diffusion extracellular to periplasm, no gene assigned.
- ATP [cytosol] + H2O [cytosol] + L-Methionine Sulfoxide [periplasm] -> ADP [cytosol] + H+ [cytosol] + L-Methionine Sulfoxide [cytosol] + phosphate [cytosol]. L-methionine S-oxide transport via ABC system, periplasmatic, no gene assigned.
- D-Methionine [extracellular space] <-> D-Methionine [periplasm]. D-Methionine diffusion extracellular to periplasm, no gene assigned.
- ATP [cytosol] + H2O [cytosol] + D-Methionine [periplasm] -> ADP [cytosol] + H+ [cytosol] + D-Methionine [cytosol] + phosphate [cytosol]. D-methionine transport via ABC system, periplasmatic, no gene assigned.
- L-methionine [extracellular space] <-> L-methionine [periplasm]. L-methionine diffusion extracellular to periplasm, no gene assigned.
- magnesium [extracellular space] <-> magnesium [periplasm]. magnesium diffusion extracellular to periplasm, no gene assigned.
- ATP [cytosol] + H2O [cytosol] + magnesium [periplasm] -> ADP [cytosol] + H+ [cytosol] + magnesium [cytosol] + phosphate [cytosol]. magnesium transport via ABC system, periplasmatic, no gene assigned.
- magnesium [cytosol] <-> magnesium [periplasm]. magnesium transport in/out via permease (no H+), periplasmatic, no gene assigned.
- Misonidazole Glucuronide [extracellular space] <-> Misonidazole Glucuronide [periplasm]. Misonidazole Glucuronide diffusion extracellular to periplasm, no gene assigned.
- H+ [periplasm] + Misonidazole Glucuronide [periplasm] -> H+ [cytosol] + Misonidazole Glucuronide [cytosol]. Glucuronate transport in via proton symport Misonidazole Glucuronide, periplasmatic, no gene assigned.
- Misonidazole [cytosol] -> Misonidazole [periplasm]. beta-glucuronidase reaction product export Misonidazole, periplasmatic, no gene assigned.
- Misonidazole [extracellular space] <-> Misonidazole [periplasm]. Misonidazole diffusion extracellular to periplasm, no gene assigned.

Subsystem: Transport, periplasmatic